tRNA charging in an organism or community that the file does not name
Subsystem of agita_genomic (mishakula-group/Dechloromonas_agitata_GSM), a genome-scale metabolic model of an organism or community that the file does not name. It holds 15 reactions and 16 genes.
The model file names no subsystems; reactions are grouped by the subsystem or pathway that their identifiers have in BiGG, VMH, KEGG or MetaCyc, so a group may be only a fragment of its pathway.

1. L-Tyrosine:tRNA(Tyr) ligase (AMP-forming) (agitata_TYRTRS_agitata_c), EC 6.1.1.1
   ATP0 [agitata_c] + tRNA(Tyr)0 [agitata_c] + L-Tyrosine0 [agitata_c] + 0.01 agitata_TYRTRS_agitata_c upper bound [fraction_reaction] ⇌ AMP0 [agitata_c] + H+0 [agitata_c] + PPi0 [agitata_c] + L-Tyrosyl-tRNA(Tyr)0 [agitata_c] + 0.01 agitata_TYRTRS_agitata_c lower bound [fraction_reaction]
   Genes: agitata_NZ_KI912532_1_3523650_3524921
   KEGG R02918; MetaNetX MNXR105001

2. L-Arginine:tRNA(Arg) ligase (AMP-forming) (agitata_ARGTRS_agitata_c), EC 6.1.1.19
   L-Arginine0 [agitata_c] + ATP0 [agitata_c] + tRNA(Arg)0 [agitata_c] + 0.01 agitata_ARGTRS_agitata_c upper bound [fraction_reaction] ⇌ AMP0 [agitata_c] + L-Arginyl-tRNA0 [agitata_c] + H+0 [agitata_c] + PPi0 [agitata_c] + 0.01 agitata_ARGTRS_agitata_c lower bound [fraction_reaction]
   Genes: agitata_NZ_KI912532_1_1243494_1245254
   KEGG R03646; MetaNetX MNXR95950

3. L-Asparagine:tRNA(Asn) ligase (AMP-forming) (agitata_ASNTRS_agitata_c), EC 6.1.1.22
   L-Asparagine0 [agitata_c] + ATP0 [agitata_c] + tRNA(Asn)0 [agitata_c] + 0.01 agitata_ASNTRS_agitata_c upper bound [fraction_reaction] ⇌ AMP0 [agitata_c] + Asn-tRNA(Asn)0 [agitata_c] + H+0 [agitata_c] + PPi0 [agitata_c] + 0.01 agitata_ASNTRS_agitata_c lower bound [fraction_reaction]
   KEGG R03648; MetaNetX MNXR96064

4. L-Cysteine:tRNA(Cys) ligase (AMP-forming) (agitata_CYSTRS_agitata_c), EC 6.1.1.16
   ATP0 [agitata_c] + L-Cysteine0 [agitata_c] + tRNA(Cys)0 [agitata_c] + 0.01 agitata_CYSTRS_agitata_c upper bound [fraction_reaction] ⇌ AMP0 [agitata_c] + L-Cysteinyl-tRNA(Cys)0 [agitata_c] + H+0 [agitata_c] + PPi0 [agitata_c] + 0.01 agitata_CYSTRS_agitata_c lower bound [fraction_reaction]
   Genes: agitata_NZ_KI912532_1_57105_55738
   KEGG R03650; MetaNetX MNXR97018

5. L-Glutamine:tRNA(Gln) ligase (AMP-forming) (agitata_GLNTRS_agitata_c), EC 6.1.1.18
   ATP0 [agitata_c] + L-Glutamine0 [agitata_c] + tRNA(Gln)0 [agitata_c] + 0.01 agitata_GLNTRS_agitata_c upper bound [fraction_reaction] ⇌ AMP0 [agitata_c] + Gln-tRNA(Gln)0 [agitata_c] + H+0 [agitata_c] + PPi0 [agitata_c] + 0.01 agitata_GLNTRS_agitata_c lower bound [fraction_reaction]
   Genes: agitata_NZ_KI912532_1_1737098_1735302
   KEGG R03652; MetaNetX MNXR100257

6. L-Histidine:tRNA(His) ligase (AMP-forming) (agitata_HISTRS_agitata_c), EC 6.1.1.21
   ATP0 [agitata_c] + L-Histidine0 [agitata_c] + tRNA(His)0 [agitata_c] + 0.01 agitata_HISTRS_agitata_c upper bound [fraction_reaction] ⇌ AMP0 [agitata_c] + H+0 [agitata_c] + L-Histidyl-tRNA(His)0 [agitata_c] + PPi0 [agitata_c] + 0.01 agitata_HISTRS_agitata_c lower bound [fraction_reaction]
   Genes: agitata_NZ_KI912532_1_2136846_2138066
   KEGG R03655; MetaNetX MNXR100643

7. L-Leucine:tRNA(Leu) ligase (AMP-forming) (agitata_LEUTRS_agitata_c), EC 6.1.1.4
   ATP0 [agitata_c] + L-Leucine0 [agitata_c] + tRNA(Leu)0 [agitata_c] + 0.01 agitata_LEUTRS_agitata_c upper bound [fraction_reaction] ⇌ AMP0 [agitata_c] + H+0 [agitata_c] + L-Leucyl-tRNA0 [agitata_c] + PPi0 [agitata_c] + 0.01 agitata_LEUTRS_agitata_c lower bound [fraction_reaction]
   Genes: agitata_NZ_KI912532_1_337255_339858 and agitata_NZ_KI912532_1_337255_339861
   KEGG R03657; MetaNetX MNXR101053

8. L-Methionine:tRNAMet ligase (AMP-forming) (agitata_METTRS_agitata_c), EC 6.1.1.10
   ATP0 [agitata_c] + L-Methionine0 [agitata_c] + tRNA(Met)0 [agitata_c] + 0.01 agitata_METTRS_agitata_c upper bound [fraction_reaction] ⇌ AMP0 [agitata_c] + H+0 [agitata_c] + L-Methionyl-tRNA0 [agitata_c] + PPi0 [agitata_c] + 0.01 agitata_METTRS_agitata_c lower bound [fraction_reaction]
   Genes: agitata_NZ_KI912532_1_1494726_1492633
   KEGG R03659; MetaNetX MNXR101488

9. L-Phenylalanine:tRNA(Ala) ligase (AMP-forming) (agitata_PHETRS_agitata_c), EC 6.1.1.20
   ATP0 [agitata_c] + L-Phenylalanine0 [agitata_c] + tRNA(Phe)0 [agitata_c] + 0.01 agitata_PHETRS_agitata_c upper bound [fraction_reaction] ⇌ AMP0 [agitata_c] + H+0 [agitata_c] + L-Phenylalanyl-tRNA(Phe)0 [agitata_c] + PPi0 [agitata_c] + 0.01 agitata_PHETRS_agitata_c lower bound [fraction_reaction]
   Genes: agitata_NZ_KI912532_1_2877236_2874858 and agitata_NZ_KI912532_1_2878304_2877264
   KEGG R03660; MetaNetX MNXR102634

10. L-proline:tRNA(Pro) ligase (AMP-forming) (agitata_PROTRS_agitata_c), EC 6.1.1.15
   ATP0 [agitata_c] + L-Proline0 [agitata_c] + tRNA(Pro)0 [agitata_c] + 0.01 agitata_PROTRS_agitata_c upper bound [fraction_reaction] ⇌ AMP0 [agitata_c] + 2 H+0 [agitata_c] + PPi0 [agitata_c] + L-Prolyl-tRNA(Pro)0 [agitata_c] + 0.01 agitata_PROTRS_agitata_c lower bound [fraction_reaction]
   Genes: agitata_NZ_KI912532_1_1633669_1631951
   KEGG R03661; MetaNetX MNXR103208

11. L-Serine:tRNA(Ser) ligase (AMP-forming) (agitata_SERTRS_agitata_c), EC 6.1.1.11
   ATP0 [agitata_c] + L-Serine0 [agitata_c] + tRNA(Ser)0 [agitata_c] + 0.01 agitata_SERTRS_agitata_c upper bound [fraction_reaction] ⇌ AMP0 [agitata_c] + 2 H+0 [agitata_c] + PPi0 [agitata_c] + L-Seryl-tRNA(Ser)0 [agitata_c] + 0.01 agitata_SERTRS_agitata_c lower bound [fraction_reaction]
   Genes: agitata_NZ_KI912532_1_3204690_3203413
   KEGG R03662; MetaNetX MNXR104350

12. L-Threonine:tRNA(Thr) ligase (AMP-forming) (agitata_THRTRS_agitata_c), EC 6.1.1.3
   ATP0 [agitata_c] + L-Threonine0 [agitata_c] + tRNA(Thr)0 [agitata_c] + 0.01 agitata_THRTRS_agitata_c upper bound [fraction_reaction] ⇌ AMP0 [agitata_c] + 2 H+0 [agitata_c] + PPi0 [agitata_c] + L-Threonyl-tRNA(Thr)0 [agitata_c] + 0.01 agitata_THRTRS_agitata_c lower bound [fraction_reaction]
   Genes: agitata_NZ_KI912532_1_2881550_2879643
   KEGG R03663; MetaNetX MNXR104848

13. L-Aspartate:tRNA(Asp) ligase (AMP-forming) (agitata_ASPTRS_agitata_c), EC 6.1.1.23
   L-Aspartate0 [agitata_c] + ATP0 [agitata_c] + tRNA(Asp)0 [agitata_c] + 0.01 agitata_ASPTRS_agitata_c upper bound [fraction_reaction] ⇌ AMP0 [agitata_c] + L-Aspartyl-tRNA(Asp)0 [agitata_c] + H+0 [agitata_c] + PPi0 [agitata_c] + 0.01 agitata_ASPTRS_agitata_c lower bound [fraction_reaction]
   Genes: agitata_NZ_KI912532_1_1622980_1621217
   KEGG R05577; MetaNetX MNXR96101

14. Lysyl-tRNA synthetase (agitata_LYSTRS_agitata_c), EC 6.1.1.6
   ATP0 [agitata_c] + L-Lysine0 [agitata_c] + tRNA(Lys)0 [agitata_c] + 0.01 agitata_LYSTRS_agitata_c upper bound [fraction_reaction] ⇌ AMP0 [agitata_c] + H+0 [agitata_c] + L-Lysine-tRNA (Lys)0 [agitata_c] + PPi0 [agitata_c] + 0.01 agitata_LYSTRS_agitata_c lower bound [fraction_reaction]
   Genes: agitata_NZ_KI912532_1_3144536_3145999
   KEGG R03658; MetaNetX MNXR101264

15. selenophosphate:L-seryl-tRNASec selenium transferase (agitata_SELCYSS_agitata_c), EC 2.9.1.1
   H+0 [agitata_c] + Selenophosphate0 [agitata_c] + L-Seryl-tRNA(Sec)0 [agitata_c] + 0.01 agitata_SELCYSS_agitata_c upper bound [fraction_reaction] ⇌ Phosphate0 [agitata_c] + L-Selenocysteinyl-tRNA(Sec)0 [agitata_c] + 0.01 agitata_SELCYSS_agitata_c lower bound [fraction_reaction]
   Genes: agitata_NZ_KI912532_1_2456951_2455653
   KEGG R08219; MetaNetX MNXR104314

Genes: agitata_NZ_KI912532_1_3523650_3524921, agitata_NZ_KI912532_1_1243494_1245254, agitata_NZ_KI912532_1_57105_55738, agitata_NZ_KI912532_1_1737098_1735302, agitata_NZ_KI912532_1_2136846_2138066, agitata_NZ_KI912532_1_337255_339858, agitata_NZ_KI912532_1_337255_339861, agitata_NZ_KI912532_1_1494726_1492633, agitata_NZ_KI912532_1_2877236_2874858, agitata_NZ_KI912532_1_2878304_2877264, agitata_NZ_KI912532_1_1633669_1631951, agitata_NZ_KI912532_1_3204690_3203413, agitata_NZ_KI912532_1_2881550_2879643, agitata_NZ_KI912532_1_1622980_1621217, agitata_NZ_KI912532_1_3144536_3145999, agitata_NZ_KI912532_1_2456951_2455653